iCHO2441 (HamedRst/GEM-engine): Reactions with no subsystem (part 3 of 7)
Organism: an organism or community that the file does not name
1221 reactions and 691 genes.

reaction | equation | compartment | EC | gene rule | PMID
CYSRED: NADPH:CoA-glutathione oxidoreductase | NADP(-3) + 2 L-cysteine ⇌ proton + NADPH(-4) + L-cystine | cytosol | - | 100771594 or 100770343 | -
GLYALDORy: Glyceraldehyde oxidoreductase (NADP) | NADP(-3) + Glycerol ⇌ proton + NADPH(-4) + D-Glyceraldehyde | cytosol | - | 100689106 or 100751272 or 102495669 | -
CMPACNDHy: cytidine monophospho-N-acetylneuraminic acid hydroxylase (NADP) | O2 + proton + NADPH(-4) + CMP-N-acetyl-beta-neuraminate(2-) → H2O + NADP(-3) + (2R,4S,5R,6R)-2-[({[(2R,3S,4R,5R)-5-(4-amino-2-oxo-1,2-dihydropyrimidin-1-yl)-3,4-dihydroxyoxolan-2-yl]methoxy}phosphinato)oxy]-4-hydroxy-5-(2-hydroxyacetamido)-6-[(1R,2R)-1,2,3-trihydroxypropyl]oxane-2-carboxylate | cytosol | - | - | -
3MOX4HOXPGALDOXy: 3-Methoxy-4-hydroxyphenylglycolaldehyde:NADP+ oxidoreductase | H2O + NADP(-3) + 3-Methoxy-4-hydroxyphenylglycolaldehyde → 2 proton + NADPH(-4) + 3-Methoxy-4-hydroxymandelate | cytosol | - | 100763332 or 100755596 or 100756470 or 100757371 | -
DHPRy: 6,7-dihydropteridine reductase (NADPH) | proton + NADPH(-4) + 6,7-dihydrobiopterin → NADP(-3) + 5,6,7,8-tetrahydrobiopterin | cytosol | - | 100769495 | -
4HOXPACDOXy: 4-Hydroxyphenylacetaldehyde:NADP+ oxidoreductase | H2O + NADP(-3) + (4-hydroxyphenyl)acetaldehyde → 2 proton + NADPH(-4) + 4-hydroxyphenylacetate | cytosol | - | 100768227 or 100763332 or 100756470 or 100757371 or 100755596 | -
TRPHYDRO: L-Tryptophan,tetrahydrobiopterin:oxygen oxidoreductase (5-hydroxylating) Tryptophan metabolism EC:1.14.16.4 | proton + NADPH(-4) + 6-Lactoyl-5,6,7,8-tetrahydropterin → NADP(-3) + 5,6,7,8-tetrahydrobiopterin | cytosol | - | 100767396 | -
ALCD2yf: alcohol dehydrogenase (ethanol, NADP), forward reaction | NADP(-3) + ethanol → proton + NADPH(-4) + acetaldehyde | cytosol | - | 100689106 | -
HPROy: L-hydroxyproline reductase (NADP) | NADP(-3) + trans-4-hydroxy-L-proline ⇌ 2 proton + NADPH(-4) + (3R,5S)-1-pyrroline-3-hydroxy-5-carboxylate | cytosol | - | 100751666 | -
LTHPTDH: 6-Lactoyl-5,6,7,8-tetrahydropterin:NADP+ 2-oxidoreductase | proton + NADPH(-4) + 6-pyruvoyl-5,6,7,8-tetrahydropterin → NADP(-3) + 6-Lactoyl-5,6,7,8-tetrahydropterin | cytosol | - | 100767396 | -
ALDD19y: aldehyde dehydrogenase (phenylacetaldehyde, NADP) | H2O + NADP(-3) + phenylacetaldehyde → 2 proton + NADPH(-4) + phenylacetate | cytosol | - | 100768227 or 100755596 or 100757658 or 100757371 or 100763332 or 100756470 | -
DHCHOLOR: 3alpha,7alpha-Dihydroxy-5beta-cholestane:NADP+ oxidoreductase (B-specific) | NADP(-3) + 5beta-cholestane-3alpha,7alpha-diol ⇌ proton + NADPH(-4) + 7alpha-hydroxy-5beta-cholestan-3-one | cytosol | - | 100770100 | -
DHCHOLOR2: 3alpha,7alpha,12alpha-Trihydroxy-5beta-cholestane:NADP+ oxidoreductase (B-specific) | NADP(-3) + 5beta-cholestane-3alpha,7alpha,12alpha-triol ⇌ proton + NADPH(-4) + 7alpha,12alpha-dihydroxy-5beta-cholestan-3-one | cytosol | - | - | -
HXDCEALOR: hexadecanal:NADP+ delta2-oxidoreductase | proton + NADPH(-4) + Hexadecenal → NADP(-3) + hexadecanal | cytosol | - | - | -
SGPL11: Sphinganine 1-phosphate aldolase | O-phosphonatoethanaminium(1-) + hexadecanal → (2S,3R)-2-azaniumyl-3-hydroxyoctadecyl phosphate | cytosol | - | 100761441 | -
NOX: NADPH oxidase | 2 O2 + NADPH(-4) ⇌ proton + NADP(-3) + 2 superoxide | cytosol | - | (100770704 and 100766881 and 100751678) or (100754626 and 100751678) or (100772029 and 100751678) | -
LTB4DH: NADP-Dependent Leukotriene B4 12-Hydroxydehydrogenase | NADP(-3) + leukotriene B4(1-) → NADPH(-4) + 12-dehydro-leukotriene B4 | cytosol | - | 100756865 | -
SMETMO: selenomethionine monooxygenase | O2 + proton + NADPH(-4) + selenomethionine → H2O + NADP(-3) + Selenomethionine se-oxide | cytosol | - | - | -
THYRDI: Thyroxine 5'-Deiodinase | NADP(-3) + iodide + 3,3-diiodo-L-thyronine ⇌ NADPH(-4) + 3,3',5-triiodo-L-thyronine | cytosol | - | 100753739 or 100774757 or 100765192 | -
BNPMO: Benzo[a]pyrene monooxygenase | O2 + proton + NADPH(-4) + Benzpyrene → H2O + NADP(-3) + Benzo[a]pyrene-2,3-oxide | cytosol | - | - | -
BNP23EOH: Benzo[a]pyrene-2,3-oxide hydratase | H2O + Benzo[a]pyrene-2,3-oxide ⇌ Benzo[a]pyrene-2,3-diol | cytosol | - | 100757328 | -
THYRDI2: Thyroxine 5'-Deiodinase | NADP(-3) + iodide + 3,3-diiodo-L-thyronine ⇌ NADPH(-4) + triiodothyronine | cytosol | - | 100753739 or 100774757 or 100765192 | -
TRITHYRSULFO: Sulfotransferase | 3'-Phosphoadenosine 5'-phosphosulfate; (2R,3S,4R,5R)-5-(6-amino-9H-purin-9-yl)-4-hydroxy-2-({[(sulfonatooxy)phosphinato]oxy}methyl)oxolan-3-yl phosphate + triiodothyronine → proton + adenosine 3',5'-bismonophosphate(4-) + Triiodothyronine sulfate | cytosol | - | 100764411 or 100759668 | -
TIDSSULF: Steryl-Sulfatase | H2O + Triiodothyronine sulfate → proton + sulfate + triiodothyronine | cytosol | - | - | -
DMBAMO: 7,12-Dimethylbenz[a]anthracene monooxygenase | O2 + proton + NADPH(-4) + 7,12-Dimethylbenz[a]anthracene → H2O + NADP(-3) + 7,12-Dimethylbenz[a]anthracene-3,4-oxide | cytosol | - | - | -
DMBAEOH: 7,12-Dimethylbenz[a]anthracene-3,4-oxide hydratase | H2O + 7,12-Dimethylbenz[a]anthracene-3,4-oxide ⇌ 7,12-Dimethylbenz[a]anthracene-3,4-diol | cytosol | - | 100757328 | -
DMBADLMO: 7,12-Dimethylbenz[a]anthracene-3,4-diol monooxygenase | O2 + proton + NADPH(-4) + 7,12-Dimethylbenz[a]anthracene-3,4-diol → H2O + NADP(-3) + 7,12-Dimethylbenz[a]anthracene-3,4-diol-1,2-epoxide | cytosol | - | - | -
THYRIDHD: L-Thyroxine Iodohydrolase (Reducing) | NADP(-3) + iodide + 3,3',5-triiodo-L-thyronine ⇌ NADPH(-4) + L-thyroxine | cytosol | - | 100753739 or 100774757 or 100765192 | -
DBPYRMO: Dibenzo[a,l]pyrene monooxygenase | O2 + 3 proton + NADPH(-4) + Dibenzo[a,l]pyrene → H2O + NADP(-3) + Dibenzo[a,l]pyrene-11,12-epoxide | cytosol | - | - | -
DBPEPH: Dibenzo[a,l]pyrene-11,12-epoxide hydratase | H2O + Dibenzo[a,l]pyrene-11,12-epoxide ⇌ 2 proton + Dibenzo[a,l]pyrene-11,12-diol | cytosol | - | 100757328 | -
DBPDLMO: Dibenzo[a,l]pyrene-11,12-diol monooxygenase | O2 + proton + NADPH(-4) + Dibenzo[a,l]pyrene-11,12-diol → H2O + NADP(-3) + Dibenzo[a,l]pyrene-11,12-diol-13,14-epoxide | cytosol | - | - | -
ASPDH: Aspartate dehydrogenase | H2O + NADP(-3) + L-aspartate(1-) → Ammonium + proton + NADPH(-4) + Oxaloacetate | cytosol | - | 100755598 | -
NQO1: NAD(P)H quinone dehydrogenase 1 | proton + NADPH(-4) + ubiquinone-10 → NADP(-3) + Ubiquinol-10 | cytosol | - | 100760905 | -
RETMO: Retinol monooxygenase | O2 + NADPH(-4) + All-trans-Retinol → H2O + proton + NADP(-3) + 4-oxo-retinoic acid | cytosol | - | 100755549 | -
PRSOTGEPS: Prostaglandin-Endoperoxide Synthase | 2 O2 + 2 proton + NADPH(-4) + timnodonic acid C20:5, n-3 → H2O + NADP(-3) + Prostaglandin H3 | cytosol | - | 100751220 or 100770867 | -
PROSTE3S: Prostaglandin-E Synthase | Prostaglandin H3 ⇌ Prostaglandin E3 | cytosol | - | - | -
FCYTOB5OXRy: NADPH:ferricytochrome-b5 oxidoreductase | NADPH(-4) + 2 Ferricytochrome b5 → proton + NADP(-3) + 2 Ferrocytochrome b5 | cytosol | - | 100760537 | -
THYST: Thyroxine sulfotransferase | 3'-Phosphoadenosine 5'-phosphosulfate; (2R,3S,4R,5R)-5-(6-amino-9H-purin-9-yl)-4-hydroxy-2-({[(sulfonatooxy)phosphinato]oxy}methyl)oxolan-3-yl phosphate + L-thyroxine → proton + adenosine 3',5'-bismonophosphate(4-) + thyroxine sulfate | cytosol | - | 100757336 | -
AGMO: O-alkylglycerol monooxygenase | O2 + 1-alkyl 2-acylglycerol + 5,6,7,8-tetrahydrobiopterin → H2O + 6,7-dihydrobiopterin + 1-O-(1-hydroxyalkyl)-2-acylglycerol | cytosol | - | 100752746 | -
ECOAH1p: 3-hydroxyacyl-CoA dehydratase (3-hydroxybutanoyl-CoA) (perioxisome) | (S)-3-hydroxybutanoyl-CoA(4-) ⇌ H2O + Crotonoyl-CoA(4-); (E)-but-2-enoyl-CoA | peroxisome | - | 100754698 or 103161104 or 100768055 | -
FMNALKPle | H2O + FMN → hydrogenphosphate + Riboflavin | extracellular space | - | 100773599 | -
G14Tg_1: beta-N-acetylglucosaminylglycopeptide beta-1,4-galactosyltransferase | UDP-D-galactose(2-) + N4-{N-Acetyl-beta-D-glucosaminyl-(1,2)-alpha-D-mannosyl-(1,3)-[N-acetyl-beta-D-glucosaminyl-(1,2)-alpha-D-mannosyl-(1,6)]-beta-D-mannosyl-(1,4)-N-acetyl-beta-D-glucosaminyl-(1,4)-[alpha-L-fucosyl-(1,6)]-N-acetyl-beta-D-glucosaminyl}asparagine → proton + UDP + lfn2m2masn | Golgi apparatus | - | 100689430 or 100689346 or 100689434 or 100689347 | -
G14Tg_new2: beta-N-acetylglucosaminylglycopeptide beta-1,4-galactosyltransferase | UDP-D-galactose(2-) + Fnm2masn → proton + UDP + lfnm2masn | Golgi apparatus | - | 100689430 or 100689346 or 100689434 or 100689347 | -
G14Tg_new3: beta-N-acetylglucosaminylglycopeptide beta-1,4-galactosyltransferase | UDP-D-galactose(2-) + (N-acetyl-D-glucosaminyl-(alpha-D-mannosyl)2-beta-D-mannosyl-diacetylchitobiosyl)-L-asparagine (protein) → proton + UDP + lnm2masn | Golgi apparatus | - | 100689430 or 100689346 or 100689434 or 100689347 | -
G14Tg_new4: beta-N-acetylglucosaminylglycopeptide beta-1,4-galactosyltransferase | UDP-D-galactose(2-) + L4fn4m2masn → proton + UDP + l5fn4m2masn | Golgi apparatus | - | 100689430 or 100689346 or 100689434 or 100689347 | -
M16N4Tg_new1: alpha-1,6-mannosyl-glycoprotein 4-beta-N-acetylglucosaminyltransferase | UDP-N-acetyl-alpha-D-glucosamine(2-) + l5fn4m2masn → proton + UDP + l5fn5m2masn | Golgi apparatus | - | 100760589 | -
G14Tg_new5: beta-N-acetylglucosaminylglycopeptide beta-1,4-galactosyltransferase | 2 UDP-D-galactose(2-) + L4fn4m2masn → proton + UDP + l6fn4m2masn | Golgi apparatus | - | 100689430 or 100689346 or 100689434 or 100689347 | -
M16N4Tg_new2: alpha-1,6-mannosyl-glycoprotein 4-beta-N-acetylglucosaminyltransferase | 2 UDP-N-acetyl-alpha-D-glucosamine(2-) + l6fn4m2masn → 2 proton + 2 UDP + l6fn6m2masn | Golgi apparatus | - | 100760589 | -
G5SADr: L-glutamate 5-semialdehyde dehydratase, reversible | L-Glutamate 5-semialdehyde ⇌ H2O + proton + 1-Pyrroline-5-carboxylate | cytosol | - | - | -
G5SADm: L-glutamate 5-semialdehyde dehydratase, reversible, mitochondrial | L-Glutamate 5-semialdehyde → proton + H2O + 1-Pyrroline-5-carboxylate | mitochondrion | - | - | -
GK1i: guanylate kinase (GMP:ATP) | ATP(4-) + GMP(3-) → ADP(3-) + GDP | cytosol | - | 100770439 | -
GK1mi: guanylate kinase (GMP:ATP), mitochondrial | ATP(4-) + GMP(3-) → ADP(3-) + GDP | mitochondrion | - | 100770439 | -
GLYC3PFADm: glycerophosphate shuttle for trasnfer of reducing equivalents | Flavin adenine dinucleotide oxidized + Glycerol 3-phosphate → Flavin adenine dinucleotide reduced + Dihydroxyacetone phosphate | mitochondrion | - | - | -
H2CO3Dm: carboxylic acid dissociation | H2O + CO2 ⇌ carbonic acid | mitochondrion | - | 100755419 or 100768750 | -
HSDA: Homoserine deaminase | L-homoserine → Ammonium + 2-Oxobutanoate | cytosol | 4.4.1.1 | - | -
MACACIr: maleylacetoacetate isomerase | 4-maleylacetoacetate ⇌ 4-fumarylacetoacetate(2-) | cytosol | - | 100764455 | -
MCCCm: methylcrotonoyl-CoA carboxylase, mitochondrial | ATP(4-) + Bicarbonate + 3-methylbut-2-enoyl-CoA(4-); 3-Methylcrotonyl-CoA → proton + ADP(3-) + hydrogenphosphate + trans-3-methylglutaconyl-CoA(5-) | mitochondrion | - | 100771229 and 100756739 | -
MDHx: malate dehydrogenase, peroxisomal | NAD(1-) + (S)-malate(2-) ⇌ proton + NADH(2-) + Oxaloacetate | peroxisome | - | 100764352 | -
LDH_Lp: L-lactate dehydrogenase (peroxisome) | NAD(1-) + (S)-lactate ⇌ proton + NADH(2-) + pyruvate | peroxisome | - | - | -
G3PD1p: glycerol-3-phosphate dehydrogenase (NAD), peroxisome | NAD(1-) + Glycerol 3-phosphate ⇌ proton + NADH(2-) + Dihydroxyacetone phosphate | peroxisome | - | - | -
ALDD21x: aldehyde dehydrogenase (pristanal, NAD) | NAD(1-) + H2O + Pristanal c ⇌ 2 proton + NADH(2-) + pristanate | peroxisome | - | - | -
FACOAL191x: fatty-acid--CoA ligase (n-C19:1) | Coenzyme A + ATP(4-) + pristanate → AMP(2-) + Diphosphate(3-) + Pristanoyl-CoA; 2,6,10,14-tetramethylpentadecanoyl-CoA | peroxisome | - | 100754190 | -
AMACRPRISTp: alpha-Methylacyl-CoA racemase (pristanoyl-CoA) | Pristanoyl-CoA; 2,6,10,14-tetramethylpentadecanoyl-CoA ⇌ (2S)-Pristanoyl Coenzyme A | peroxisome | - | 100758278 | -
ACOADPRISTp: acyl-CoA oxidase (pristanoyl-CoA) | O2 + (2S)-Pristanoyl Coenzyme A → Hydrogen peroxide + Trans-2,3-Dehydropristanoyl-CoA | peroxisome | - | 100767060 | -
3HADPRISTp: 3-hydroxyacyl-CoA dehydratase (pristanoyl-CoA) | H2O + Trans-2,3-Dehydropristanoyl-CoA ⇌ 3(R)-Hydroxy-Pristanoyl-CoA | peroxisome | - | 103161104 or 100754698 | -
3HDHPRISTp: 3-hydroxyacyl-CoA dehydrogenase (pristanoyl-CoA) | NAD(1-) + 3(R)-Hydroxy-Pristanoyl-CoA → proton + NADH(2-) + 3-ketopristanoyl-CoA | peroxisome | - | 103161104 or 100754698 | -
PCACTPRISTp: propanoyl-CoA C-acyltransferase (pristanoyl-CoA) | Coenzyme A + 3-ketopristanoyl-CoA → Propanoyl-CoA + 4,8,12-Trimethyl Tridecanoyl-CoA | peroxisome | - | 100757558 or 100765198 | -
AMACRTMTDp: alpha-Methylacyl-CoA racemase (trimethyltridecanoyl-CoA) | 4,8,12-Trimethyl Tridecanoyl-CoA ⇌ (4S,8R,12R)-Trimethyl Tridecanoyl-CoA | peroxisome | - | 100758278 | -
ACOADTMTDp: acyl-CoA oxidase (trimethyltridecanoyl-CoA) | O2 + (4S,8R,12R)-Trimethyl Tridecanoyl-CoA → Hydrogen peroxide + (4R,8R,12R)-trimethyl-(2E)-tridecenoyl-CoA | peroxisome | - | 100767060 | -
3HADTMTDp: 3-hydroxyacyl-CoA dehydratase (trimethyltridecanoyl-CoA) | H2O + (4R,8R,12R)-trimethyl-(2E)-tridecenoyl-CoA ⇌ 3(R)-hydroxy-(4R,8R,12R)-trimethyl-tridecanoyl-CoA | peroxisome | - | 103161104 or 100754698 | -
3HDHTMTDp: 3-hydroxyacyl-CoA dehydrogenase (trimethyltridecanoyl-CoA) | NAD(1-) + 3(R)-hydroxy-(4R,8R,12R)-trimethyl-tridecanoyl-CoA → proton + NADH(2-) + 3-oxo-(4R,8R,12R)-trimethyl-tridecanoyl-CoA | peroxisome | - | 103161104 or 100754698 | -
ACACTTMTDp: acetyl-CoA C-acyltransferase (trimethyltridecanoyl-CoA) | Coenzyme A + 3-oxo-(4R,8R,12R)-trimethyl-tridecanoyl-CoA → Acetyl-CoA + (2R,6R,10R)-trimethyl-hendecanoyl-CoA | peroxisome | - | 100754813 or 100753943 | -
HMGCOASip: Hydroxymethylglutaryl CoA synthase (ir, Perxisome) | proton + Coenzyme A + (3S)-3-hydroxy-3-methylglutaryl-CoA(5-) ⇌ Acetyl-CoA + Acetoacetyl-CoA + H2O | peroxisome | - | 100762235 | -
AMACRTMHDp: alpha-Methylacyl-CoA racemase (trimethyl-tridecanoyl-CoA) | (2R,6R,10R)-trimethyl-hendecanoyl-CoA ⇌ (2S,6R,10R)-trimethyl-hendecanoyl-CoA | peroxisome | - | 100758278 | -
ACOADTMHDp: acyl-CoA oxidase (trimethyl-tridecanoyl-CoA) | O2 + (2S,6R,10R)-trimethyl-hendecanoyl-CoA → Hydrogen peroxide + (2S,6R,10R)-trimethyl-(2E)-hendecenoyl-CoA | peroxisome | - | 100767060 | -
3HADTMHDp: 3-hydroxyacyl-CoA dehydratase (trimethyl-tridecanoyl-CoA) | H2O + (2S,6R,10R)-trimethyl-(2E)-hendecenoyl-CoA ⇌ 3(R)-hydroxy-(2S,6R,10)-trimethyl-hendecanoyl-CoA | peroxisome | - | 103161104 or 100754698 | -
3HDHTMHDp: 3-hydroxyacyl-CoA dehydrogenase (trimethyl-tridecanoyl-CoA) | NAD(1-) + 3(R)-hydroxy-(2S,6R,10)-trimethyl-hendecanoyl-CoA → proton + NADH(2-) + 3-oxo-(2S,6R,10R)-trimethyl-hendecanoyl-CoA | peroxisome | - | 103161104 or 100754698 | -
PCACTTMTDp: propanoyl-CoA C-acyltransferase (trimethyltridecanoyl-CoA) | Coenzyme A + 3-oxo-(2S,6R,10R)-trimethyl-hendecanoyl-CoA → 4,8 dimethylnonanoyl-CoA + Propanoyl-CoA | peroxisome | - | 100757558 or 100765198 | -
ACOATE191p: peroxisomal acyl-CoA thioesterase (C19:1) | H2O + Pristanoyl-CoA; 2,6,10,14-tetramethylpentadecanoyl-CoA → proton + Coenzyme A + pristanate | peroxisome | - | 100774016 | -
SPTx: serine-pyruvate aminotransferase, peroxisomal | pyruvate + L-serine ⇌ L-alanine + 3-hydroxypyruvate | peroxisome | - | 100771278 | -
MI134PK_5: inositol-1,3,4-trisphosphate 5-kinase | ATP(4-) + 1D-myo-inositol 1,3,4-trisphosphate(6-) → proton + ADP(3-) + 1D-myo-inositol 1,3,4,5-tetrakisphosphate(8-) | cytosol | - | 100768438 | -
MINOHPK: inositol hexakisphosphate kinase | ATP(4-) + myo-inositol hexakisphosphate(12-) → ADP(3-) + 5-diphospho-1D-myo-inositol pentakisphosphate(13-) | cytosol | - | 100760280 or 100767441 or 100769408 or 100772883 | -
NMNATrm: nicotinamide-nucleotide adenylyltransferase (mitochondrial) | proton + ATP(4-) + NMN(-) → NAD(1-) + Diphosphate(3-) | mitochondrion | - | 103160971 | -
PDE4n: 3',5'-cyclic-nucleotide phosphodiesterase, Nucleus | 3',5'-cyclic GMP(1-) + H2O → proton + GMP(3-) | nucleus | - | 100765436 | -
peplys_synthesis: peplys synthesis | L-lysinium(1+) → Peptidyl-L-lysine | nucleus | - | - | -
PGAM1_PhosHydro: PGAM1 PhosHydro | H2O + Phosphoenolpyruvate → hydrogenphosphate + pyruvate | cytosol | 3.1.3.60 | - | -
ACNMLr: N-Acetylneuraminate lyase (reversible) | N-acetylneuraminate ⇌ pyruvate + N-acetyl-D-mannosamine | cytosol | - | 100766218 | -
GPAT: glutamine-pyruvate aminotransferase | pyruvate + L-glutamine → L-alanine + 2-oxoglutaramate | cytosol | - | - | -
AMID6: 2-Oxoglutaramate amidohydrolase | H2O + 2-oxoglutaramate → Ammonium + 2-Oxoglutarate | cytosol | - | 100756446 | -
OXALSUCCCL: oxalosuccinate carboxy-lyase | proton + oxalatosuccinate(3-) ⇌ 2-Oxoglutarate + CO2 | cytosol | - | 100758958 | -
PPA2m: inorganic triphosphatase, mitochondrial | H2O + triphosphate(4-) → proton + hydrogenphosphate + Diphosphate(3-) | mitochondrion | 3.6.1.25 | - | -
PRDXl: Peroxidase (multiple substrates) | Hydrogen peroxide + methanol → 2 H2O + formaldehyde | lysosome | 1.11.1.21, 1.11.1.6, 1.11.1.7 | 100752227 | -
PROGLYPRO1c: hydrolysis of glycylproline in the small intestine for cellular uptake | H2O + L-Prolinylglycine → Glycine + L-proline | cytosol | - | 100770474 | -
CCCT1: Choloyl-CoA:glycine N-choloyltransferase | Glycine + choloyl-CoA(4-) ⇌ Coenzyme A + glycocholic acid | cytosol | - | 100756252 | -
GCT: glycine N-choloyltransferase | Glycine + chenodeoxycholoyl-CoA(4-) ⇌ Coenzyme A + glycochenodeoxycholate | cytosol | - | 100756252 | -
CHTBSH: beta-N-acetylhexosaminidase | H2O + Chitobiose → 2 N-acetyl-D-glucosamine | lysosome | - | (100750552 and 100756663) or (100750552 and 100766960) or (100750552 and 100756951) | -
FTMT: Ferritin | 4 proton + 4 Fe2+ + O2 → 2 H2O + 4 Fe3+ | extracellular space | - | 100753849 or (100689102 and (100753846 or 100764157) and 100754527) | -
ACOAS: acetyl CoA synthase | Coenzyme A + 5-Acetylphosphoadenosine → proton + AMP(2-) + Acetyl-CoA | cytosol | - | 100750893 or 100752902 | -
ACOAHi: acetyl-CoA hydrolase | H2O + Acetyl-CoA → proton + Coenzyme A + acetate | cytosol | - | 100752768 | -
HMGCOASi: Hydroxymethylglutaryl CoA synthase (ir) | H2O + Acetoacetyl-CoA + Acetyl-CoA → proton + Coenzyme A + (3S)-3-hydroxy-3-methylglutaryl-CoA(5-) | cytosol | - | 100762235 | -
SAT1: Spermine acetyltransferase | Acetyl-CoA + spermine(4+) → proton + Coenzyme A + N(1)-acetylsperminium(3+) | cytosol | - | 100757665 or 100689427 | -
SPRMNAA: N(Alpha)-Acetyltransferase | Acetyl-CoA + spermine(4+) ⇌ proton + Coenzyme A + N(1)-acetylsperminium(3+) | cytosol | - | 100689427 or 100757665 | -
N1SPRMNAA: N(Alpha)-Acetyltransferase | Acetyl-CoA + N(1)-acetylsperminium(3+) ⇌ proton + Coenzyme A + N(1),N(12)-diacetylsperminium(2+) | cytosol | - | - | -
N112SPRMO: N1,N12-diacetylspermine Oxidase | O2 + H2O + N(1),N(12)-diacetylsperminium(2+) → Hydrogen peroxide + N(1)-acetylspermidinium(2+) + 3-acetamidopropanal | cytosol | - | 100763379 | -
SPMDNAA: N(Alpha)-Acetyltransferase | Acetyl-CoA + Spermidine ⇌ proton + Coenzyme A + N(1)-acetylspermidinium(2+) | cytosol | - | 100689427 or 100757665 | -
N1ASPMDO: N1-acetylspermidine Oxidase | O2 + H2O + N(1)-acetylspermidinium(2+) → Hydrogen peroxide + 1,4-butanediammonium + 3-acetamidopropanal | cytosol | - | 100763379 | -
N1SPRMO: N(1)-acetylspermine Oxidase | O2 + H2O + N(1)-acetylsperminium(3+) → Hydrogen peroxide + Spermidine + 3-acetamidopropanal | cytosol | - | 100763379 | -
SPMD2NAA: N(Alpha)-Acetyltransferase | Acetyl-CoA + Spermidine ⇌ proton + Coenzyme A + N(8)-acetylspermidinium(2+) | cytosol | - | - | -
LEUKTNAA: N(Alpha)-Acetyltransferase | proton + Acetyl-CoA + leukotriene E4(1-) ⇌ Coenzyme A + N-Acetyl-Leukotriene E4 | cytosol | - | 100774782 | -
SIAOACET: sialate O-acetyltransferase | proton + Acetyl-CoA + N-acetylneuraminate → Coenzyme A + N-Acetyl-7-O-acetylneuraminate | cytosol | - | 100766850 | -
SIAACTE: N-Acyl-O-Acetylneuraminate O-Acetylesterase | H2O + N-Acetyl-7-O-acetylneuraminate → 2 proton + acetate + N-acetylneuraminate | cytosol | - | 100754185 | -
OXALSUCCCLp: oxalosuccinate carboxy-lyase (peroxisomal) | proton + oxalatosuccinate(3-) ⇌ 2-Oxoglutarate + CO2 | peroxisome | - | 100758958 | -
UDPGPe: UDPglucose pyrophosphohydrolase (extracellular) | H2O + UDPglucose → 2 proton + D-Glucose 1-phosphate + UMP(2-) | extracellular space | - | 100750518 or 100751104 | -
UAG2EMAr: UDP-N-acetyl-D-glucosamine 2-epimerase (ER) | H2O + UDP-N-acetyl-alpha-D-glucosamine(2-) → proton + UDP + N-acetyl-D-mannosamine | endoplasmic reticulum | - | 100689450 | -
NTP5e: nucleoside-triphosphatase (CTP, extracellular) | H2O + CTP ⇌ proton + hydrogenphosphate + CDP | extracellular space | - | 100755122 or 100762593 or 100772668 | -
NTPP8e: Nucleoside triphosphate pyrophosphorylase (utp) | H2O + UTP → proton + Diphosphate(3-) + UMP(2-) | extracellular space | - | - | -
AMPPTe: AMP:pyrophosphate phosphoribosyltransferase (extracellular) | AMP(2-) + Diphosphate(3-) ⇌ adenine + 5-Phospho-alpha-D-ribose 1-diphosphate | extracellular space | - | - | -
NTPP1e: Nucleoside triphosphate pyrophosphorylase (dgtp) | H2O + dGTP ⇌ proton + dGMP + Diphosphate(3-) | extracellular space | - | 100768122 | -
ALKPe: alkaline phosphatase (extracellular) | H2O + Dihydroxyacetone phosphate ⇌ hydrogenphosphate + glycerone, dihydroxyacetone | extracellular space | - | 100771587 | -
RPIr: ribose-5-phosphate isomerase (ER) | alpha-D-Ribose 5-phosphate ⇌ D-ribulose 5-phosphate(2-) | endoplasmic reticulum | - | - | -
PTRCOR: Putrescine:oxygen oxidoreductase (deaminating) | H2O + O2 + 1,4-butanediammonium → Ammonium + 4-Aminobutanal + Hydrogen peroxide | extracellular space | - | 100771382 | -
ACONTam: Aconitase (half-reaction A, Citrate hydro-lyase) | Citrate ⇌ H2O + Cis-Aconitate | mitochondrion | - | 100759203 | -
ACONTbm: Aconitase (half-reaction B, Isocitrate hydro-lyase) | Isocitrate ⇌ H2O + Cis-Aconitate | mitochondrion | - | 100759203 | -
ACOD: Aconitate decarboxylase | CO2 + Itaconate(2-); Methylenebutanedioate ⇌ proton + Cis-Aconitate | mitochondrion | - | 100764165 | -
PCS: Propanoate:CoA Synthase | ATP(4-) + 2 proton + propionate → Diphosphate(3-) + Propinol adenylate | cytosol | - | 100752902 or 100750893 | -
PCSm: Propanoate:CoA Synthase, mitochondrial | 2 proton + ATP(4-) + propionate → Diphosphate(3-) + Propinol adenylate | mitochondrion | - | 100752902 or 100750893 | -
AACOAT_1: acetoacetyl-CoA synthetase | Coenzyme A + acetoacetate + ATP(4-) → Acetoacetyl-CoA + Diphosphate(3-) + AMP(2-) | mitochondrion | - | - | -
HEX13: hexokinase (D-frcutose:ITP) | ITP(3-) + D-Fructose → proton + IDP(3-) + D-Fructose 6-phosphate | cytosol | - | 100765413 or 100772205 or 100765901 | -
PFK2: phosphofructokinase (UTP-dependent) | UTP + D-Fructose 6-phosphate → proton + UDP + D-Fructose 1,6-bisphosphate | cytosol | - | 100751501 or 100762127 or 100754270 | -
NDP10: inosine diphosphate phosphatase | H2O + IDP(3-) → proton + hydrogenphosphate + IMP | cytosol | - | 100768978 | -
HEX17: Hexokinase (Glucosamine:dATP) | ITP(3-) + D-Glucosamine → proton + IDP(3-) + D-Glucosamine 6-phosphate | cytosol | - | - | -
PAPTT: phosphopantetheinyl transferase | Coenzyme A + Apoprotein → adenosine 3',5'-bismonophosphate(4-) + acyl carrier protein | cytosol | - | 100754811 | -
LCTS6PGH: Lactose 6-phosphate galactohydrolase | H2O + Lactose-6P ⇌ hydrogenphosphate + Lactose | extracellular space | - | 100767446 | -
4M2OPLOXRD: 4-Methyl-2-oxopentanoate:lipoamide oxidoreductase(decarboxylating and acceptor-2-methylpropanoylating) | O2 + H2O + Pyridoxamine → Ammonium + Hydrogen peroxide + Pyridoxal | cytosol | 1.2.4.4 | - | -
IMAGH: Isomaltose 6-alpha-D-glucanohydrolase | H2O + Isomaltose ⇌ 2 D-glucose | extracellular space | - | - | -
3KLCGAH: 3-Ketolactose galactohydrolase | H2O + 3-Ketolactose ⇌ D-glucose + 3-Keto-beta-D-galactose | extracellular space | - | - | -
MALCOAMTr: Malonoyl-CoA:L-carnitine O-malonoyltransferase | L-Carnitine + Malonyl-CoA ⇌ Coenzyme A + Malonyl-Carnitin | endoplasmic reticulum | - | 100762166 or 100766757 | -
MALCOAMTm: Malonoyl-CoA:L-carnitine O-malonoyltransferase | Coenzyme A + Malonyl-Carnitin → Malonyl-CoA + L-Carnitine | mitochondrion | - | 100762198 or 100766757 | -
MALCOAMTp: Malonoyl-CoA:L-carnitine O-malonoyltransferase | Coenzyme A + Malonyl-Carnitin → L-Carnitine + Malonyl-CoA | peroxisome | - | 100762198 or 100750995 | -
PMTCOAPTp: Palmitoyl-CoA:L-carnitine O-palmitoyltransferase | L-Carnitine + Palmitoyl-CoA (n-C16:0CoA) ⇌ Coenzyme A + L-palmitoylcarnitine | peroxisome | - | - | -
LNCOALTp: linoleoyl-CoA:L-carnitine O-linoleoyltransferase | L-Carnitine + linoleic coenzyme A; 9-cis,12-cis-Linoleic CoA → Coenzyme A + Linoleyl carnitine; (9Z,12Z)-9,12-Octadecadienoyl carnitin | peroxisome | - | - | -
ARCOAATp: arachidonoyl-CoA:L-carnitine O-arachidonoyltransferase | L-Carnitine + Arachidonoyl-CoA(4-); all-cis-5,8,11,14-eicosatetraenoyl-CoA → Coenzyme A + C20:4 carnitine | peroxisome | - | - | -
OCCOTp: Octanoyl-CoA:L-carnitine O-octanoyltransferase EC:2.3.1.137 | L-Carnitine + Octanoyl-CoA (n-C8:0CoA) → Coenzyme A + octanoyl carnitine | peroxisome | - | - | -
PMTCOAPTr: Palmitoyl-CoA:L-carnitine O-palmitoyltransferase | L-Carnitine + Palmitoyl-CoA (n-C16:0CoA) ⇌ Coenzyme A + L-palmitoylcarnitine | endoplasmic reticulum | - | - | -
LNCOALTr: linoleoyl-CoA:L-carnitine O-linoleoyltransferase | L-Carnitine + linoleic coenzyme A; 9-cis,12-cis-Linoleic CoA ⇌ Coenzyme A + Linoleyl carnitine; (9Z,12Z)-9,12-Octadecadienoyl carnitin | endoplasmic reticulum | - | - | -
NTP8: nucleoside-triphosphatase (dTDP) | H2O + dTDP ⇌ proton + hydrogenphosphate + dTMP | extracellular space | - | - | -
25DHBO: 2,5-dihydroxybenzaldehyde oxidase | O2 + H2O + Gentisate aldehyde → Hydrogen peroxide + proton + 2,5-dihydroxybenzoate | cytosol | - | 100765774 | -
GGLUCT3: (5-L-Glutamyl)-L-amino-acid 5-glutamyltransferase (cyclizing) | gamma-L-Glutamyl-L-cysteine → 5-oxoprolinate + L-cysteine | cytosol | - | 100774679 | -
MMCH: (S)-Methylmalonyl-CoA hydrolase | H2O + (S)-methylmalonyl-CoA(5-) → proton + Coenzyme A + Methylmalonate | mitochondrion | - | 100764604 or 100768417 | -
CHCS: choloyl-CoA synthetase | ATP(4-) + Coenzyme A + Cholate → AMP(2-) + Diphosphate(3-) + choloyl-CoA(4-) | endoplasmic reticulum | - | 100765567 | -
PPAer: inorganic diphosphatase, endoplasmic reticulum | H2O + Diphosphate(3-) → proton + 2 hydrogenphosphate | endoplasmic reticulum | 3.6.1.1 | 100762184 or 100753219 or 100763214 | -
APNPTm: ATP:pantetheine 4'-phosphotransferase (mitochondrial) | ATP(4-) + pantetheine → proton + ADP(3-) + Pantetheine 4'-phosphate | mitochondrion | - | 100773397 | -
PTPATm: Phosphopantetheine adenylyltransferase (mitochondrial) | proton + ATP(4-) + Pantetheine 4'-phosphate → Diphosphate(3-) + Dephospho-CoA | mitochondrion | - | 100757898 | -
PPCDCm: Phosphopantothenoylcysteine decarboxylase (mitochondrial) | proton + N-((R)-4-Phosphopantothenoyl)-L-cysteine ⇌ CO2 + Pantetheine 4'-phosphate | mitochondrion | - | 100766343 | -
PTCCL: N-((R)-Pantothenoyl)-L-cysteine carboxy-lyase Pantothenate and CoA biosynthesis EC:4.1.1.30 | proton + N-[(R)-pantothenoyl]-L-cysteinate ⇌ CO2 + pantetheine | cytosol | - | - | -
NPPPH: 4-Nitrophenyl phosphate phosphohydrolase | H2O + 4-nitrophenyl phosphate(2-) ⇌ 4-nitrophenol + hydrogenphosphate | extracellular space | - | 100771587 | -
3MCPST: 3-mercaptopyruvate sulfurtransferase | proton + sulfite + 3-mercaptopyruvate → pyruvate + hydroxidodioxidosulfidosulfate(1-) | cytosol | - | 100763920 | -
SPON2: Spontaneous reaction | H2O + hydroxidodioxidosulfidosulfate(1-) → 2 proton + sulfate + hydrosulfide | cytosol | - | - | -
CYSBS: cystathionine beta-synthase | proton + L-serine + hydrosulfide → H2O + L-cysteine | cytosol | - | 100762141 | -
3HPCOAHYDm: 3-hydroxyisobutyryl-Coenzyme A hydrolase (mitochondrial) | H2O + 3-hydroxypropanoyl-CoA(4-) → proton + Coenzyme A + 3-hydroxypropionate | mitochondrion | - | 100759780 | -
TAGP1PT1: CTP:D-Tagatose 6-phosphate 1-phosphotransferase | CTP + D-tagatofuranose 6-phosphate(2-) → proton + CDP + D-tagatofuranose 1,6-bisphosphate(4-) | cytosol | - | 100762127 | -
TAGP1PT2: ITP:D-Tagatose 6-phosphate 1-phosphotransferase Galactose metabolism EC:2.7.1.11 | ITP(3-) + D-tagatofuranose 6-phosphate(2-) → proton + IDP(3-) + D-tagatofuranose 1,6-bisphosphate(4-) | cytosol | - | - | -
OCCOTm: Octanoyl-CoA:L-carnitine O-octanoyltransferase | Coenzyme A + octanoyl carnitine → L-Carnitine + Octanoyl-CoA (n-C8:0CoA) | mitochondrion | - | 100766757 | -
MMSOR: (S)-Methylmalonate semialdehyde:oxygen oxidoreductase | O2 + H2O + 2-methyl-3-oxopropanoate → Hydrogen peroxide + proton + Methylmalonate | cytosol | - | 100765484 or 100765774 | -
SPONT1: Spontaneous reaction | 4-(2-Amino-3-hydroxyphenyl)-2,4-dioxobutanoate ⇌ H2O + Xanthurenic acid | cytosol | - | - | -
GGT10: (5-Glutamyl)-peptide:amino-acid 5-glutamyltransferase | proton + L-glutamate(1-) + L-3-Cyanoalanine ⇌ H2O + gamma-Glutamyl-beta-cyanoalanine | extracellular space | - | 100763802 or 100764088 or 100758668 or 100752303 | -
GGT11: (5-Glutamyl)-peptide:amino-acid 5-glutamyltransferase | proton + L-glutamate(1-) + L-3-Cyanoalanine ⇌ H2O + CO2 + gamma-Glutamyl-3-aminopropiononitrile | extracellular space | - | 100763802 or 100764088 or 100758668 or 100752303 | -
CDCHCLr: Chenodeoxycholate:CoA ligase (AMP-forming) | ATP(4-) + Coenzyme A + chenodeoxycholate → AMP(2-) + Diphosphate(3-) + chenodeoxycholoyl-CoA(4-) | endoplasmic reticulum | - | 100765567 | -
CDCHCL: Chenodeoxycholate:CoA ligase (AMP-forming) | ATP(4-) + Coenzyme A + chenodeoxycholate → AMP(2-) + Diphosphate(3-) + chenodeoxycholoyl-CoA(4-) | cytosol | - | 100765567 | -
PCYSPT: ATP:pantothenate 4-phosphotransferase | ATP(4-) + N-[(R)-pantothenoyl]-L-cysteinate → proton + ADP(3-) + N-((R)-4-Phosphopantothenoyl)-L-cysteine | cytosol | - | - | -
PCYSPTm: ATP:pantothenate 4-phosphotransferase | ATP(4-) + N-[(R)-pantothenoyl]-L-cysteinate → proton + ADP(3-) + N-((R)-4-Phosphopantothenoyl)-L-cysteine | mitochondrion | - | - | -
CHOLCOARO: acyl-CoA oxidase | O2 + 25(R)-3alpha,7alpha,12alpha-trihydroxy-5beta-cholestan-26-oyl-CoA(4-) → 3alpha,7alpha,12alpha-Trihydroxy-5beta-cholest-24-enoyl-CoA + Hydrogen peroxide | peroxisome | - | - | -
ATHCCHL: (24R,25R)-3alpha,7alpha,12alpha,24-tetrahydroxy-5beta-cholestanoyl- CoA hydro-lyase | H2O + 3alpha,7alpha,12alpha-Trihydroxy-5beta-cholest-24-enoyl-CoA → 3alpha,7alpha,12alpha,24-Tetrahydroxy-5beta-cholestanoyl-CoA | peroxisome | - | - | -
ATHCCDH: hydroxysteroid (17-beta) dehydrogenase 4 | NAD(1-) + 3alpha,7alpha,12alpha,24-Tetrahydroxy-5beta-cholestanoyl-CoA → proton + NADH(2-) + 3alpha,7alpha,12alpha-trihydroxy-24-oxo-5beta-cholestan-26-oyl-CoA(4-) | peroxisome | - | 103161104 | -
AHDTDTP: 2-Amino-4-hydroxy-6-(erythro-1,2,3-trihydroxypropyl) dihydropteridine triphosphate phosphohydrolase (alkaline optimum) | 3 H2O + 7,8-dihydroneopterin 3'-triphosphate(4-) ⇌ 2 proton + 3 hydrogenphosphate + Dihydroneopterin | extracellular space | - | - | -
SPPL: sphinganine-1-phosphate palmitaldehyde-lyase | sphingosine 1-phosphate(1-) → O-phosphonatoethanaminium(1-) + Hexadecenal | cytosol | - | 100761441 | -
ETHPL: Ethanolamine-phosphate phospho-lyase (deaminating) | H2O + O-phosphonatoethanaminium(1-) → Ammonium + hydrogenphosphate + acetaldehyde | cytosol | - | 100753688 | -
AMETEPMT: S-Adenosyl-L-methionine:ethanolamine-phosphate N-methyltransferase | S-Adenosyl-L-methionine + O-phosphonatoethanaminium(1-) ⇌ proton + S-Adenosyl-L-homocysteine + N-methylethanolaminium phosphate(1-) | cytosol | - | - | -
PEMET1: phosphoethanolamine methyltransferase | S-Adenosyl-L-methionine + N-methylethanolaminium phosphate(1-) ⇌ 2 proton + S-Adenosyl-L-homocysteine + Phosphodimethylethanolamine | cytosol | - | - | -
PEMET2: phosphoethanolamine methyltransferase | S-Adenosyl-L-methionine + Phosphodimethylethanolamine ⇌ S-Adenosyl-L-homocysteine + choline phosphate(1-) | cytosol | - | - | -
CITOAL: Citrate oxaloacetate-lyase ((pro-3S)-CH2COO- -->acetate) Citrate cycle (TCA cycle) EC:4.1.3.6 | Citrate → acetate + Oxaloacetate | mitochondrion | - | 100767276 | -
SE2: sterol esterase | H2O + Cholesterol-ester-palm → proton + cholesterol + Hexadecanoate (n-C16:0) | lysosome | - | 100689317 or 100752385 | -
SE5: sterol esterase | H2O + Cholesterol-ester-ol → proton + cholesterol + octadecenoate (n-C18:1); cis-9-Octadecenoate | lysosome | - | 100689317 or 100752385 | -
SE7: sterol esterase | H2O + Cholesterol-ester-lin → proton + cholesterol + linoleate | lysosome | - | 100689317 or 100752385 | -
SE11: sterol esterase | H2O + Cholesterol-ester-arach → proton + cholesterol + arachidonate | lysosome | - | 100689317 or 100752385 | -
CHITINASE: chitinase | H2O + 2 chitin → 3 Chitobiose | extracellular space | - | 100750633 or 100750757 | -
GSND: Guanosine deaminase | H2O + proton + Guanosine → Ammonium + xanthosine | cytosol | - | - | -
AGL1: amylo-1,6-glucosidase, 4-alpha-glucanotransferase | phosphorylase-limit dextrin (glycogenin-1,6{4[1,4-Glc], 4[1,4-Glc]}) → Glycogenin-G7G1 | cytosol | - | 100772306 | -
AGL2: amylo-1,6-glucosidase, 4-alpha-glucanotransferase EC:3.2.1.33 | H2O + Glycogenin-G7G1 → D-glucose + glycogen, structure 3 (glycogenin-7[1,4-Glc]) | cytosol | - | 100772306 | -
HEX12: hexokinase (D-glucose:dATP) | dATP + D-glucose → proton + dADP + D-Glucose 6-phosphate | cytosol | - | 100763110 or 100765413 or 100772205 or 100765901 | -
PYK7: Pyruvate kinase (dATP) | proton + Phosphoenolpyruvate + dADP → pyruvate + dATP | cytosol | - | - | -
DATPDP: dATP diphosphatase | H2O + dATP → proton + Diphosphate(3-) + dAMP(2-) | cytosol | - | 100769832 | -
DADK1: deoxyadenylate kinase | ATP(4-) + dAMP(2-) → ADP(3-) + dADP | cytosol | - | 100758717 or 100759346 or 100761703 or 100760489 or 100767050 or 100752880 | -
DNPH2: 2-deoxynucleoside 5-phosphate N-hydrolase | H2O + dAMP(2-) → adenine + D-ribitol 5-phosphate | cytosol | - | 100756461 | -
HEX14: hexokinase (D-fructose:dATP) | dATP + D-Fructose → proton + dADP + D-Fructose 6-phosphate | cytosol | - | 100765413 or 100772205 or 100765901 | -
HEX16: Hexokinase (Mannose:dATP) | D-Mannose + dATP → proton + D-Mannose 6-phosphate + dADP | cytosol | - | 100765413 or 100772205 or 100765901 | -
HEX18: Hexokinase (Glucosamine:dATP) | dATP + D-Glucosamine → proton + D-Glucosamine 6-phosphate + dADP | cytosol | - | - | -